One subsystem of Oscillatoria-nigro-viridis (paromita98/RECONSTRUCTION-OF-GENOME-SCALE-METABOLIC-MODEL), a genome-scale metabolic model of an organism or community that the file does not name: 3 reactions and 1 gene.

1. ATP:L-arabinose 1-phosphotransferase, EC 2.7.1.46
   ATP + L-Arabinose => H+ + ADP + beta-L-Arabinose 1-phosphate  (cytosol)
   Genes: NC_019729_1_5572297_5573394

2. ATP:L-arabinose 1-phosphotransferase, EC 2.7.1.46
   ATP + beta-L-Arabinose => H+ + ADP + beta-L-Arabinose 1-phosphate  (cytosol)
   Genes: NC_019729_1_5572297_5573394

3. ATP:L-arabinose 1-phosphotransferase, EC 2.7.1.46
   ATP + alpha-L-Arabinose => H+ + ADP + beta-L-Arabinose 1-phosphate  (cytosol)
   Genes: NC_019729_1_5572297_5573394

Subsystem: UDP-beta-L-arabinose biosynthesis II (from beta-L-arabinose)